Aminosugar metabolism in Escherichia coli TW09109
Subsystem of AGORA2 Escherichia coli TW09109, a genome-scale metabolic model of Escherichia coli TW09109, version 2.01. It holds 13 reactions and 13 genes.

1. N-Acetylneuraminate lyase (ACNML), EC 4.1.3.3
   N-acetylneuraminate → N-acetyl-D-mannosamine + Pyruvate  (cytosol)
   Genes: ECTW09109_RS05260
   Rhea 23299; KEGG R01811; MetaNetX MNXR95296

2. N-Acetyl-D-Mannosamine Kinase (AMANK), EC 2.7.1.60
   N-acetyl-D-mannosamine + ATP → N-acetyl-D-mannosamine 6-phosphate(2-) + ADP + H+  (cytosol)
   Genes: ECTW09109_RS05275
   Rhea 25256; KEGG R02705; MetaNetX MNXR95805

3. N-acetylmannosamine 6-phosphate epimerase (AMANAPEr), EC 5.1.3.9
   N-acetyl-D-mannosamine 6-phosphate(2-) ⇌ N-acetyl-D-glucosamine 6-phosphate(2-)  (cytosol)
   Genes: ECTW09109_RS05270
   MetaNetX MNXR81674

4. N-Acetylglucosamine-6-Phosphate Deacetylase (AGDC), EC 3.5.1.25
   N-acetyl-D-glucosamine 6-phosphate(2-) + H2O → Acetate + D-Glucosamine 6-phosphate  (cytosol)
   Genes: ECTW09109_RS21050
   Rhea 22939; KEGG R02059; MetaNetX MNXR95528

5. Glucosamine-6-Phosphate Deaminase (G6PDA), EC 3.5.99.6
   D-Glucosamine 6-phosphate + H2O → D-Fructose 6-phosphate + Ammonium  (cytosol)
   Genes: ECTW09109_RS21045
   Rhea 12175; KEGG R00765; MetaNetX MNXR99905

6. Glutamine-Fructose-6-Phosphate Transaminase (GF6PTA), EC 2.6.1.16
   D-Fructose 6-phosphate + L-glutamine → D-Glucosamine 6-phosphate + L-glutamate  (cytosol)
   Genes: 1005520.3.5170.peg
   MetaNetX MNXR100107

7. UDP-N-acetyl-D-glucosamine 2-epimerase (Hydrolysis) (UAG2EMA), EC 3.2.1.183, 5.1.3.14, 5.1.3.7
   H2O + UDP-N-acetyl-alpha-D-glucosamine(2-) ⇌ N-acetyl-D-mannosamine + H+ + UDP  (cytosol)
   Genes: ECTW09109_RS02080
   KEGG R00414; MetaNetX MNXR105025

8. UDP-N-Acetylglucosamine Diphosphorylase (UAGDP), EC 2.7.7.23
   N-Acetyl-D-glucosamine 1-phosphate + H+ + UTP → Diphosphate + UDP-N-acetyl-alpha-D-glucosamine(2-)  (cytosol)
   Genes: 1005520.3.5171_5_4.peg
   MetaNetX MNXR105033

9. UDP-N-acetylglucosamine 2-epimerase (UAG2E), EC 5.1.3.14
   UDP-N-acetyl-alpha-D-glucosamine(2-) ⇌ UDP-N-acetyl-D-mannosamine  (cytosol)
   Genes: ECTW09109_RS02080
   MetaNetX MNXR55976

10. UDP-N-acetyl-D-mannosamine oxidoreductase (UACMAMO), EC 1.1.1.336
   H2O + 2 NAD+ + UDP-N-acetyl-D-mannosamine → 3 H+ + 2 NADH + UDP-N-acetyl-D-mannosaminouronate  (cytosol)
   Genes: ECTW09109_RS02075
   MetaNetX MNXR55975

11. UDP-N-Acetylglucosamine 4-Epimerase (UAG4E), EC 5.1.3.7
   UDP-N-acetyl-alpha-D-glucosamine(2-) ⇌ UDP-N-acetyl-D-galactosamine(2-)  (cytosol)
   Genes: ECTW09109_RS15175 or (ECTW09109_RS11460 or ECTW09109_RS15175)
   MetaNetX MNXR55978

12. UDP-N-acetylglucosamine acyltransferase (UAGAAT), EC 2.3.1.129
   (R)-3-Hydroxytetradecanoyl-[acyl-carrier protein] + UDP-N-acetyl-alpha-D-glucosamine(2-) ⇌ acyl carrier protein + UDP-3-O-(3-hydroxytetradecanoyl)-N-acetylglucosamine  (cytosol)
   Genes: ECTW09109_RS23475
   MetaNetX MNXR38095

13. UDP-N-acetylglucosamine 1-carboxyvinyltransferase (EC 2.5.1.7) (UAGCVT_r)
   Phosphoenolpyruvate + UDP-N-acetyl-alpha-D-glucosamine(2-) ⇌ phosphate + UDP-N-acetyl-3-O-(1-carboxyvinyl)-D-glucosamine  (cytosol)
   Genes: ECTW09109_RS05405
   MetaNetX MNXR55980

Genes: ECTW09109_RS05260, ECTW09109_RS21050, ECTW09109_RS05270, ECTW09109_RS05275, ECTW09109_RS21045, 1005520.3.5170.peg, ECTW09109_RS02075, ECTW09109_RS02080, ECTW09109_RS15175, ECTW09109_RS11460, ECTW09109_RS23475, ECTW09109_RS05405, 1005520.3.5171_5_4.peg